Starch metabolism in Turicibacter sanguinis PC909
Subsystem of EMBL GEMs Turicibacter sanguinis PC909, a genome-scale metabolic model of Turicibacter sanguinis PC909. It holds 3 reactions and 2 genes.
The model file names no subsystems; reactions are grouped by the subsystem or pathway that their identifiers have in BiGG, VMH, KEGG or MetaCyc, so a group may be only a fragment of its pathway.

reaction | equation | compartment | EC | gene rule | PMID
AMYe: Starch hydrolysis by alpha-1,4-amylase and alpha-1,6 pullulanase | 499 H2O + Starch n=1200 repeat units (300 repeat units amylose, 900 repeat units amylopectin, corresponds to potatoe starch) => 100 D-Glucose + 100 Maltose + 300 Maltotriose | extracellular space | - | WP_006783250.1 and WP_006783998.1 | -
AMYLe: Amylose hydrolysis by alpha-1,4-amylase | 199 H2O + Amylose (n=300 repeat units, alpha-1,4-glc) => 100 D-Glucose + 100 Maltose | extracellular space | - | WP_006783250.1 | -
PULLe: Pullulane hydrolysis by alpha-1,6 pullulanase and ? | 399 H2O + Pullulan (n=1200 repeat units, alpha-1,4 and alph-1,6 bounds) => 400 Maltotriose | extracellular space | - | WP_006783998.1 | -

Genes: WP_006783250.1, WP_006783998.1